UDP-N-acetylmuramoyl-pentapeptide biosynthesis II (lysine-containing) in an organism or community that the file does not name
Subsystem of MGYG000311580.gff (ParkinsonLab/ChickenGIT_modeling), a genome-scale metabolic model of an organism or community that the file does not name. It holds 4 reactions and 4 genes.

1. Phosphoenolpyruvate:UDP-N-acetyl-D-glucosamine 1-carboxyvinyl-transferase, EC 2.5.1.7
   Phosphoenolpyruvate + UDP-N-acetylglucosamine => Phosphate + UDP-N-acetylglucosamine enolpyruvate  (cytosol)
   Genes: MGYG000311580_5_67436_66126

2. UDP-N-acetylmuramate:L-alanine ligase (ADP-forming), EC 6.3.2.8
   ATP + L-Alanine + UDP-MurNAc => H+ + ADP + Phosphate + UDP-N-acetylmuramoyl-L-alanine  (cytosol)
   Genes: MGYG000311580_5_61692_60418

3. UDP-N-acetylmuramoyl-L-alanine:D-glutamate ligase(ADP-forming), EC 6.3.2.9
   ATP + D-Glutamate + UDP-N-acetylmuramoyl-L-alanine => H+ + ADP + Phosphate + UDP-N-acetylmuramoyl-L-alanyl-D-glutamate  (cytosol)
   Genes: MGYG000311580_5_70056_68776

4. UDP-N-acetylmuramoyl-L-alanyl-D-glutamate:L-lysine gamma-ligase (ADP-forming), EC 6.3.2.7
   ATP + L-Lysine + UDP-N-acetylmuramoyl-L-alanyl-D-glutamate => H+ + ADP + Phosphate + UDP-N-acetylmuramoyl-L-alanyl-D-glutamyl-L-lysine  (cytosol)
   Genes: MGYG000311580_5_72470_71070